One subsystem of kegg_model (ArnaudBelcour/kegg2bipartitegraph), a genome-scale metabolic model of an organism or community that the file does not name: 75 reactions and 51 genes.

1. rxn04838
   5,6-Epoxytetraene + H2O -> Lipoxin A4  (cytosol)

2. 11-epi-prostaglandin F2alpha:NADP+ 11-oxidoreductase
   11-epi-Prostaglandin F2alpha + NADP+ -> Prostaglandin D2 + H+ + NADPH  (cytosol)
   Genes: K04119

3. (5Z,13E)-(15S)-9alpha,15-dihydroxy-11-oxoprosta-5,13-dienoate:NADP+ 15-oxidoreductase
   Prostaglandin D2 + NADP+ -> (5Z,13E)-9alpha-Hydroxy-11,15-dioxoprosta-5,13-dienoate + NADPH + H+  (cytosol)

4. rxn02019
   Prostaglandin D2 -> Prostaglandin J2 + H2O  (cytosol)

5. rxn03430
   Prostaglandin J2 -> Delta-12-Prostaglandin J2  (cytosol)

6. rxn04870
   Delta-12-Prostaglandin J2 -> 15-Deoxy-Delta12,14-PGJ2 + H2O  (cytosol)

7. (5Z)-(15S)-11alpha-hydroxy-9,15-dioxoprostanoate:NADP+ delta13-oxidoreductase
   (5Z)-11alpha-Hydroxy-9,15-dioxoprostanoate + NADP+ -> (5Z,13E)-11alpha-Hydroxy-9,15-dioxoprost-5,13-dienoate + NADPH + H+  (cytosol)
   Genes: K07119 or K13948 or K13949

8. phosphatidylcholine 2-acylhydrolase
   Phosphatidylcholine + H2O -> 1-Acyl-sn-glycero-3-phosphocholine + Arachidonate  (cytosol)
   Genes: K01047 or K01058 or K14621 or K14674 or K16342 or K16343 or K16817

9. rxn04860
   Arachidonate + Oxygen + NADPH + H+ -> 16(R)-HETE + NADP+ + H2O  (cytosol)
   Genes: K07413

10. rxn04858
   Arachidonate + Oxygen + NADPH + H+ -> 5,6-EET + NADP+ + H2O  (cytosol)
   Genes: K07412 or K07413 or K07418 or K17709

11. 5,6-EET hydrolase
   5,6-EET + H2O -> 5,6-DHET  (cytosol)
   Genes: K08726

12. arachidonate:oxygen oxidoreductase
   Arachidonate + 2 Oxygen -> Prostaglandin G2  (cytosol)
   Genes: K00509 or K11987

13. arachidonate:oxygen 15-oxidoreductase
   Arachidonate + Oxygen -> 15(S)-HPETE  (cytosol)
   Genes: K00460 or K08022 or K19246

14. rxn04849
   15(S)-HPETE -> 11H-14,15-EETA  (cytosol)
   Genes: K07413 or K07418 or K17718

15. rxn04851
   11H-14,15-EETA + H2O -> 11,14,15-THETA  (cytosol)
   Genes: K07418

16. glutathione: 15-HPETE oxidoreductase
   2 Glutathione + 15(S)-HPETE -> Glutathione disulfide + (15S)-15-Hydroxy-5,8,11-cis-13-trans-eicosatetraenoate + H2O  (cytosol)
   Genes: K05361

17. (15S)-15-hydroxy-5,8,11-cis-13-trans-icosatetraenoate:NADP+ 15-oxidoreductase
   (15S)-15-Hydroxy-5,8,11-cis-13-trans-eicosatetraenoate + NADP+ -> 15-OxoETE + NADPH + H+  (cytosol)

18. (15S)-15-hydroxy-5,8,11-cis-13-trans-icosatetraenoate:NAD+ 15-oxidoreductase
   (15S)-15-Hydroxy-5,8,11-cis-13-trans-eicosatetraenoate + NAD+ -> 15-OxoETE + NADH + H+  (cytosol)

19. rxn04848
   15(S)-HPETE -> 15H-11,12-EETA  (cytosol)
   Genes: K07413 or K07418 or K17718

20. rxn04850
   15H-11,12-EETA + H2O -> 11,12,15-THETA  (cytosol)
   Genes: K07418

21. arachidonic acid:oxygen 1-oxidoreductase
   Arachidonate + [Reduced NADPH---hemoprotein reductase] + Oxygen -> 20-HETE + [Oxidized NADPH---hemoprotein reductase] + H2O  (cytosol)
   Genes: K07422 or K07425 or K17726

22. arachidonate:oxygen 5-oxidoreductase
   Arachidonate + Oxygen -> 5(S)-HPETE  (cytosol)
   Genes: K00461

23. glutathione: 5-HPETE oxidoreductase
   2 Glutathione + 5(S)-HPETE -> Glutathione disulfide + 5(S)-HETE + H2O  (cytosol)
   Genes: K05361

24. R13040
   5(S)-HETE + NADP+ -> 5-OxoETE + NADPH + H+  (cytosol)

25. arachidonate:oxygen 5-oxidoreductase
   5(S)-HPETE -> Leukotriene A4 + H2O  (cytosol)
   Genes: K00461

26. (7E,9E,11Z,14Z)-(5S,6S)-5,6-epoxyicosa-7,9,11,14-tetraenoate hydrolase
   Leukotriene A4 + H2O -> Leukotriene B4  (cytosol)
   Genes: K01254

27. rxn02724
   Leukotriene B4 + NAD+ -> 12-Keto-leukotriene B4 + H+ + NADH  (cytosol)
   Genes: K07119 or K13948 or K13949

28. (6Z,8E,10E,14Z)-(5S,12R)-5,12-dihydroxyicosa-6,8,10,14-tetraenoate,[reduced NADPH---hemoprotein reductase]:oxygen oxidoreductase (20-hydroxylating)
   Leukotriene B4 + [Reduced NADPH---hemoprotein reductase] + Oxygen -> 20-OH-Leukotriene B4 + [Oxidized NADPH---hemoprotein reductase] + H2O  (cytosol)
   Genes: K17726

29. rxn03163
   20-OH-Leukotriene B4 -> 20-COOH-Leukotriene B4  (cytosol)

30. rxn02725
   Leukotriene B4 + NADP+ -> 12-Keto-leukotriene B4 + H+ + NADPH  (cytosol)
   Genes: K07119 or K13948 or K13949

31. (7E,9E,11Z,14Z)-(5S,6S)-5,6-epoxyicosa-7,9,11,14-tetraenoate:glutathione leukotriene-transferase (epoxide-ring-opening)
   Leukotriene A4 + Glutathione -> Leukotriene C4  (cytosol)
   Genes: K00807

32. leukotriene-C4 hydrolase
   Leukotriene C4 + H2O -> Leukotriene D4 + L-Glutamate  (cytosol)
   Genes: K18592

33. rxn03523
   Leukotriene E4 + L-Glutamate -> Leukotriene F4 + H2O  (cytosol)

34. rxn03427
   Leukotriene D4 + H2O -> Leukotriene E4 + Glycine  (cytosol)

35. (7E,9E,11Z,14Z)-(5S,6R)-6-(cystein-S-yl)-5-hydroxyicosa-7,9,11,14-tetraenoate,NADPH:oxygen oxidoreductase (20-hydroxylating)
   Leukotriene E4 + Oxygen + NADPH + H+ -> 20-Hydroxyleukotriene E4 + NADP+ + H2O  (cytosol)

36. rxn04852
   Arachidonate + [Reduced NADPH---hemoprotein reductase] + Oxygen -> 19(S)-HETE + [Oxidized NADPH---hemoprotein reductase] + H2O  (cytosol)
   Genes: K07415 or K07418 or K07422 or K07425 or K17721 or K17728

37. rxn04856
   Arachidonate + Oxygen + NADPH + H+ -> 11,12-EET + NADP+ + H2O  (cytosol)
   Genes: K07412 or K07413 or K07418 or K07425 or K17709 or K17718 or K17719

38. 11,12-EET hydrolase
   11,12-EET + H2O -> 11,12-DHET  (cytosol)
   Genes: K08726

39. arachidonate:oxygen 8-oxidoreductase
   Arachidonate + Oxygen -> 8(S)-HPETE  (cytosol)
   Genes: K08022

40. arachidonate: oxygen 12-oxidoreductase
   Arachidonate + Oxygen -> 12(R)-HPETE  (cytosol)
   Genes: K08021

41. 12(R)-HPETE hydro-lyase
   12(R)-HPETE -> 12-OxoETE + H2O  (cytosol)
   Genes: K18684

42. rxn04854
   Arachidonate + Oxygen + NADPH + H+ -> 14,15-EET + NADP+ + H2O  (cytosol)
   Genes: K07412 or K07413 or K07418 or K17709 or K17718 or K17719

43. 14,15-EET hydrolase
   14,15-EET + H2O -> 14,15-DHET  (cytosol)
   Genes: K08726

44. arachidonate:oxygen 9-oxidoreductase
   Arachidonate + Oxygen -> 9(S)-HPETE  (cytosol)

45. rxn04857
   Arachidonate + Oxygen + NADPH + H+ -> 8,9-EET + NADP+ + H2O  (cytosol)
   Genes: K07412 or K07413 or K07418 or K17709 or K17719

46. 8,9-EET hydrolase
   8,9-EET + H2O -> 8,9-DHET  (cytosol)
   Genes: K08726

47. arachidonate:oxygen 12-oxidoreductase
   Arachidonate + Oxygen -> 12(S)-HPETE  (cytosol)
   Genes: K00458

48. 12(S)-HPETE hydro-lyase
   12(S)-HPETE -> 12-OxoETE + H2O  (cytosol)
   Genes: K18684

49. glutathione:12(S)-HPETE oxidoreductase
   2 Glutathione + 12(S)-HPETE -> Glutathione disulfide + 12(S)-HETE + H2O  (cytosol)
   Genes: K05361

50. 12(S)-HPETE hydroxymutase
   12(S)-HPETE -> Hepoxilin B3  (cytosol)
   Genes: K18684

51. hepoxilin B3 hydrolase
   Hepoxilin B3 + H2O -> Trioxilin B3  (cytosol)

52. 12(S)-HPETE hydroxymutase
   12(S)-HPETE -> Hepoxilin A3  (cytosol)
   Genes: K18684

53. hepoxilin A3 hydrolase
   Hepoxilin A3 + H2O -> Trioxilin A3  (cytosol)

54. arachidonate:oxygen 8-oxidoreductase
   Arachidonate + Oxygen -> 8(R)-HPETE  (cytosol)
   Genes: K26082

55. arachidonate: oxygen 11-oxidoreductase
   Arachidonate + Oxygen -> 11(R)-HPETE  (cytosol)

56. (5Z,13E)-(15S)-9alpha,11alpha-epidioxy-15-hydroxyprosta-5,13-thromboxane-A2-isomerase
   Prostaglandin H2 -> Thromboxane A2  (cytosol)
   Genes: K01832

57. rxn02734
   Thromboxane A2 + H2O -> Thromboxane B2  (cytosol)

58. rxn06842
   Thromboxane B2 + Acceptor -> 11-Dehydro-thromboxane B2 + Reduced acceptor  (cytosol)

59. rxn03429
   Prostaglandin B2 -> Prostaglandin C2  (cytosol)

60. (5Z)-(15S)-11alpha-hydroxy-9,15-dioxoprostanoate:NAD+ delta13-oxidoreductase
   (5Z)-11alpha-Hydroxy-9,15-dioxoprostanoate + NAD+ -> (5Z,13E)-11alpha-Hydroxy-9,15-dioxoprost-5,13-dienoate + NADH + H+  (cytosol)
   Genes: K07119 or K13948 or K13949

61. reduced acceptor:prostaglandin G2 oxidoreductase
   Prostaglandin H2 + Acceptor + H2O -> Prostaglandin G2 + Reduced acceptor  (cytosol)
   Genes: K00509 or K11987

62. rxn04839
   5,6-Epoxytetraene + H2O -> Lipoxin B4  (cytosol)

63. (5Z,13E)-(15S)-9alpha,11alpha-epidioxy-15-hydroxyprosta-5,13-dienoate 6-isomerase
   Prostaglandin H2 -> Prostaglandin I2  (cytosol)
   Genes: K01831

64. rxn02514
   Prostaglandin I2 + H2O -> 6-Keto-prostaglandin F1alpha  (cytosol)

65. rxn06841
   6-Keto-prostaglandin F1alpha + Acceptor -> 6-Keto-prostaglandin E1 + Reduced acceptor  (cytosol)

66. (5Z,13E)-(15S)-6,9alpha-epoxy-11alpha,15-dihydroxyprosta-5,13-dienoate:NADP+ 15-oxidoreductase
   Prostaglandin I2 + NADP+ -> (5Z,13E)-6,9alpha-Epoxy-11alpha-hydroxy-15-oxoprosta-5,13-dienoate + NADPH + H+  (cytosol)

67. (5Z,13E)-(15S)-9alpha,11alpha-epidioxy-15-hydroxyprosta-5,13- dienoate D-isomerase
   Prostaglandin H2 -> Prostaglandin D2  (cytosol)
   Genes: K01830 or K04097

68. (5Z,13E)-(15S)-9alpha,11alpha-epidioxy-15-hydroxyprosta-5,13- dienoate E-isomerase
   Prostaglandin H2 -> Prostaglandin E2  (cytosol)
   Genes: K05309 or K15729 or K15730

69. (5Z,13E)-(15S)-11alpha,15-dihydroxy-9-oxoprost-13-enoate:NAD+15-oxidoreductase
   Prostaglandin E2 + NAD+ -> (5Z,13E)-11alpha-Hydroxy-9,15-dioxoprost-5,13-dienoate + NADH + H+  (cytosol)
   Genes: K00069

70. rxn01882
   Prostaglandin E2 -> Prostaglandin A2 + H2O  (cytosol)

71. rxn03428
   Prostaglandin A2 -> Prostaglandin C2  (cytosol)

72. thioredoxin:(5Z,9alpha,11alpha,13E,15S)-9,11-epidioxy-15-hydroxy-prosta-5,13-dienoate oxidoreductase
   Thioredoxin + Prostaglandin H2 -> Thioredoxin disulfide + Prostaglandin F2alpha  (cytosol)
   Genes: K15717

73. (5Z,13E)-(15S)-9alpha,11alpha,15-trihydroxyprosta-5,13-dienoate:NAD+ 15-oxidoreductase
   Prostaglandin F2alpha + NAD+ -> 15-Keto-prostaglandin F2alpha + NADH + H+  (cytosol)
   Genes: K00069

74. (5Z,13E)-(15S)-9alpha,11alpha,15-trihydroxyprosta-5,13-dienoate:NADP+ 9-oxidoreductase;
   Prostaglandin F2alpha + NADP+ -> Prostaglandin E2 + NADPH + H+  (cytosol)
   Genes: K00079 or K00081 or K00084

75. R02264
   Prostaglandin H2 + NADPH + H+ -> Prostaglandin F2alpha + NADP+  (cytosol)
   Genes: K23486

Genes: K07413, K07418, K18684, K07412, K17709, K05361, K17718, K04119, K00509, K11987, K01254, K00460, K08022, K19246, K07119, K13948, K13949, K01047, K01058, K14621, K14674, K16342, K16343, K16817, K08726, K00461, K07422, K07425, K17726, K01832, K07415, K17721, K17728, K17719, K18592, K01831, K01830, K04097, K08021, K00807, K05309, K15729, K15730, K15717, K00069, K00458, K23486, K26082, K00079, K00081, K00084

Subsystem: Arachidonic acid metabolism